One subsystem of GCA_030284685.1 (dienerlab/2026_strain_course), a genome-scale metabolic model of an organism or community that the file does not name: 6 reactions and 3 genes.

1. L-cystathionine cysteine-lyase (deaminating; 2-oxobutanoate-forming), EC 4.4.1.1, 4.4.1.28
   H2O + Cystathionine => NH3 + 2-Oxobutyrate + L-Cysteine  (cytosol)
   Genes: JASUZV010000003_1_125 or JASUZV010000007_1_18

2. L-Cysteine hydrogen-sulfide-lyase (deaminating; pyruvate-forming), EC 4.4.1.1, 4.4.1.28
   H2O + L-Cysteine => H+ + Pyruvate + NH3 + H2S  (cytosol)
   Genes: JASUZV010000003_1_125 or JASUZV010000007_1_17 or JASUZV010000007_1_18
   KEGG R00782; MetaNetX MNXR96994

3. L-Cystine L-Cysteine-lyase (deaminating), EC 4.4.1.1, 4.4.1.28
   H2O + L-Cystine <=> Pyruvate + NH3 + Thiocysteine  (cytosol)
   Genes: JASUZV010000003_1_125 or JASUZV010000007_1_17 or JASUZV010000007_1_18
   KEGG R02408; MetaNetX MNXR96943

4. Selenomethionine methanethiol-lyase (deaminating), EC 4.4.1.1, 4.4.1.28
   H2O + Selenomethionine <=> NH3 + 2-Oxobutyrate + Methaneselenol  (cytosol)
   Genes: JASUZV010000003_1_125 or JASUZV010000007_1_18
   KEGG R04770; MetaNetX MNXR109104

5. Selenocystathionine Lysteine-lyase (deaminating), EC 4.4.1.1, 4.4.1.28
   H2O + Selenocystathionine <=> NH3 + 2-Oxobutyrate + Selenocysteine  (cytosol)
   Genes: JASUZV010000003_1_125 or JASUZV010000007_1_18
   KEGG R04930; MetaNetX MNXR104315

6. 2-Aminobut-2-enoate aminohydrolase (spontaneous), EC 4.4.1.1, 4.4.1.28
   H2O + 2-Aminobut-2-enoate => NH3 + 2-Oxobutyrate  (cytosol)
   Genes: JASUZV010000003_1_125 or JASUZV010000007_1_18
   KEGG R08637; MetaNetX MNXR112157

Genes: JASUZV010000003_1_125, JASUZV010000007_1_17, JASUZV010000007_1_18

Subsystem: L-cysteine biosynthesis III (from L-homocysteine)